Cardiolipin Biosynthesis CL(8:0/i-14:0/i-19:0/i-22:0) (SMP0497485)

Organism: Mus musculus
Category: Metabolite Pathway / Metabolic

Reactions among these elements:
1. Dihydroxyacetone phosphate + NADH => Glycerol 3-phosphate + NAD; catalyst: Glycerol-3-phosphate dehydrogenase [NAD(+)], cytoplasmic (Gpd1)
2. Octanoyl-CoA + Glycerol 3-phosphate => Coenzyme A + LysoPA(8:0/0:0); catalyst: Glycerol-3-phosphate acyltransferase (Gpam)
3. LysoPA(8:0/0:0) + Isotetradecanoyl-CoA => Coenzyme A + PA(8:0/i-14:0); catalyst: 1-Acyl-sn-glycerol-3-phosphate acyltransferase epsilon

Proteins:
Glycerol-3-phosphate dehydrogenase [NAD(+)], cytoplasmic (Gpd1, P13707); Glycerol-3-phosphate dehydrogenase [NAD(+)], cytoplasmic (Gpd1, Q5DTS5); 1-Acyl-sn-glycerol-3-phosphate acyltransferase epsilon (Agpat5, Q9D1E8); 1-acyl-sn-glycerol-3-phosphate acyltransferase epsilon (Agpat5, Q8CGN6); Phosphatidate cytidylyltransferase 2 (Cds2, Q99L43); Phosphatidate cytidylyltransferase 2 (Cds2, Q6NSU1); CDP-diacylglycerol--glycerol-3-phosphate 3-phosphatidyltransferase, mitochondrial (Pgs1, Q8BHF7); CDP-diacylglycerol--glycerol-3-phosphate 3-phosphatidyltransferase, mitochondrial (Pgs1, Q8R4R7); Phosphatidylglycerophosphatase and protein-tyrosine phosphatase 1 (Ptpmt1, Q66GT5); Phosphatidylglycerophosphatase and protein-tyrosine phosphatase 1 (Ptpmt1, Q9D622); Glycerol-3-phosphate acyltransferase; Cardiolipin synthase

Genes in the diagram:
Gpam, Crls1

Metabolites:
CDP-DG(i-19:0/i-22:0); Coenzyme A; Cytidine monophosphate; Cytidine triphosphate; Dihydroxyacetone phosphate; Glycerol 3-phosphate; Hydrogen Ion; Isotetradecanoyl-CoA; LysoPA(8:0/0:0); NAD; NADH; Octanoyl-CoA; PA(8:0/i-14:0); PG(16:0/16:0); Phosphate; Pyrophosphate; Water

Summary:
Cardiolipin (CL) is an important component of the inner mitochondrial membrane where it constitutes about 20% of the total lipid composition. It is essential for the optimal function of numerous enzymes that are involved in mitochondrial energy metabolism (Wikipedia). Cardiolipin biosynthesis occurs mainly in the mitochondria, but there also exists an alternative synthesis route for CDP-diacylglycerol that takes place in the endoplasmic reticulum. This second route may supplement this pathway. All membrane-localized enzymes are coloured dark green in the image. First, dihydroxyacetone phosphate (or glycerone phosphate) from glycolysis is used by the cytosolic enzyme glycerol-3-phosphate dehydrogenase [NAD(+)] to synthesize sn-glycerol 3-phosphate. Second, the mitochondrial outer membrane enzyme glycerol-3-phosphate acyltransferase esterifies an acyl-group to the sn-1 position of sn-glycerol 3-phosphate to form 1-acyl-sn-glycerol 3-phosphate (lysophosphatidic acid or LPA). Third, the enzyme 1-acyl-sn-glycerol-3-phosphate acyltransferase converts LPA into phosphatidic acid (PA or 1,2-diacyl-sn-glycerol 3-phosphate) by esterifying an acyl-group to the sn-2 position of the glycerol backbone. PA is then transferred to the inner mitochondrial membrane to continue cardiolipin synthesis. Fourth, magnesium-dependent phosphatidate cytidylyltransferase catalyzes the conversion of PA into CDP-diacylglycerol. Fifth, CDP-diacylglycerol--glycerol-3-phosphate 3-phosphatidyltransferase synthesizes phosphatidylglycerophosphate (PGP). Sixth, phosphatidylglycerophosphatase and protein-tyrosine phosphatase dephosphorylates PGP to form phosphatidylglycerol (PG). Last, cardiolipin synthase catalyzes the synthesis of cardiolipin by transferring a phosphatidyl group from a second CDP-diacylglycerol to PG. It requires a divalent metal cation cofactor.

References:
PMID 3027100, PMID 3755721, PMID 3015943, PMID 1721057, PMID 16682971, PMID 16141072